One subsystem of pcSecYeast_NG (edkerk/pcSecYeastSpecies), a genome-scale metabolic model of Saccharomyces cerevisiae S288C: 9715 reactions and 290 genes (part 3 of 43).
The model file names no subsystems; reactions are grouped by the subsystem or pathway that their identifiers have in BiGG, VMH, KEGG or MetaCyc, so a group may be only a fragment of its pathway.

reaction | equation | compartment | EC | gene rule | PMID
L-alanine transport | H+ [extracellular] + L-alanine [extracellular] => H+ [cytoplasm] + L-alanine [cytoplasm] | several | - | BAP3 | -
L-alanine transport | H+ [cytoplasm] + L-alanine [cytoplasm] => H+ [extracellular] + L-alanine [extracellular] | several | - | GAP1 | -
L-alanine transport | H+ [extracellular] + L-alanine [extracellular] => H+ [cytoplasm] + L-alanine [cytoplasm] | several | - | GAP1 | -
L-alanine transport | H+ [cytoplasm] + L-alanine [cytoplasm] => H+ [extracellular] + L-alanine [extracellular] | several | - | TAT2 | -
L-alanine transport | H+ [extracellular] + L-alanine [extracellular] => H+ [cytoplasm] + L-alanine [cytoplasm] | several | - | TAT2 | -
L-alanine transport | H+ [cytoplasm] + L-alanine [cytoplasm] => H+ [extracellular] + L-alanine [extracellular] | several | - | PUT4 | -
L-alanine transport | H+ [extracellular] + L-alanine [extracellular] => H+ [cytoplasm] + L-alanine [cytoplasm] | several | - | PUT4 | -
L-alanine transport | H+ [cytoplasm] + L-alanine [cytoplasm] => H+ [extracellular] + L-alanine [extracellular] | several | - | DIP5 | -
L-alanine transport | H+ [extracellular] + L-alanine [extracellular] => H+ [cytoplasm] + L-alanine [cytoplasm] | several | - | DIP5 | -
L-alanine transport in via proton symport | H+ [cytoplasm] + L-alanine [cytoplasm] <=> H+ [vacuole] + L-alanine [vacuole] | several | - | - | -
L-arabinitol transport | L-arabinitol [extracellular] <=> L-arabinitol [cytoplasm] | several | - | - | -
L-carnitine transport | (R)-carnitine [mitochondrion] => (R)-carnitine [cytoplasm] | several | - | CRC1 | -
L-erythro-4-hydroxyglutamate transport | erythro-4-hydroxy-L-glutamic acid [cytoplasm] <=> erythro-4-hydroxy-L-glutamic acid [mitochondrion] | several | - | - | -
L-erythro-4-hydroxyglutamate transport | erythro-4-hydroxy-L-glutamic acid [cytoplasm] <=> erythro-4-hydroxy-L-glutamic acid [peroxisome] | several | - | - | -
L-homoserine transport | L-homoserine [extracellular] <=> L-homoserine [cytoplasm] | several | - | - | -
L-isoleucine transport | L-isoleucine [mitochondrion] => L-isoleucine [cytoplasm] | several | - | - | -
L-isoleucine transport | L-isoleucine [cytoplasm] => L-isoleucine [vacuole] | several | - | ATG22 | -
L-isoleucine transport | L-isoleucine [vacuole] => L-isoleucine [cytoplasm] | several | - | ATG22 | -
L-isoleucine transport | L-isoleucine [cytoplasm] + H+ [vacuole] => H+ [cytoplasm] + L-isoleucine [vacuole] | several | - | AVT1 | -
L-isoleucine transport | H+ [vacuole] + L-isoleucine [vacuole] => H+ [cytoplasm] + L-isoleucine [cytoplasm] | several | - | AVT3 | -
L-isoleucine transport | H+ [cytoplasm] + L-isoleucine [cytoplasm] => H+ [extracellular] + L-isoleucine [extracellular] | several | - | BAP2 | -
L-isoleucine transport | H+ [extracellular] + L-isoleucine [extracellular] => H+ [cytoplasm] + L-isoleucine [cytoplasm] | several | - | BAP2 | -
L-isoleucine transport | H+ [cytoplasm] + L-isoleucine [cytoplasm] => H+ [extracellular] + L-isoleucine [extracellular] | several | - | TAT1 | -
L-isoleucine transport | H+ [extracellular] + L-isoleucine [extracellular] => H+ [cytoplasm] + L-isoleucine [cytoplasm] | several | - | TAT1 | -
L-isoleucine transport | H+ [cytoplasm] + L-isoleucine [cytoplasm] => H+ [extracellular] + L-isoleucine [extracellular] | several | - | AGP1 | -
L-isoleucine transport | H+ [extracellular] + L-isoleucine [extracellular] => H+ [cytoplasm] + L-isoleucine [cytoplasm] | several | - | AGP1 | -
L-isoleucine transport | H+ [cytoplasm] + L-isoleucine [cytoplasm] => H+ [extracellular] + L-isoleucine [extracellular] | several | - | BAP3 | -
L-isoleucine transport | H+ [extracellular] + L-isoleucine [extracellular] => H+ [cytoplasm] + L-isoleucine [cytoplasm] | several | - | BAP3 | -
L-isoleucine transport | H+ [cytoplasm] + L-isoleucine [cytoplasm] => H+ [extracellular] + L-isoleucine [extracellular] | several | - | GAP1 | -
L-isoleucine transport | H+ [extracellular] + L-isoleucine [extracellular] => H+ [cytoplasm] + L-isoleucine [cytoplasm] | several | - | GAP1 | -
L-isoleucine transport | H+ [vacuole] + L-isoleucine [vacuole] => H+ [cytoplasm] + L-isoleucine [cytoplasm] | several | - | AVT4 | -
mannan transport | mannan [cytoplasm] <=> mannan [endoplasmic reticulum] | several | - | - | -
MIPC transport | mannosylinositol phosphorylceramide A (C24) [Golgi] <=> mannosylinositol phosphorylceramide A (C24) [endoplasmic reticulum] | several | - | - | -
MIPC transport | mannosylinositol phosphorylceramide B (C24) [Golgi] <=> mannosylinositol phosphorylceramide B (C24) [endoplasmic reticulum] | several | - | - | -
MIPC transport | mannosylinositol phosphorylceramide B' (C24) [Golgi] <=> mannosylinositol phosphorylceramide B' (C24) [endoplasmic reticulum] | several | - | - | -
MIPC transport | mannosylinositol phosphorylceramide C (C24) [Golgi] <=> mannosylinositol phosphorylceramide C (C24) [endoplasmic reticulum] | several | - | - | -
MIPC transport | mannosylinositol phosphorylceramide D (C24) [Golgi] <=> mannosylinositol phosphorylceramide D (C24) [endoplasmic reticulum] | several | - | - | -
MIPC transport | mannosylinositol phosphorylceramide A (C26) [Golgi] <=> mannosylinositol phosphorylceramide A (C26) [endoplasmic reticulum] | several | - | - | -
MIPC transport | mannosylinositol phosphorylceramide B (C26) [Golgi] <=> mannosylinositol phosphorylceramide B (C26) [endoplasmic reticulum] | several | - | - | -
MIPC transport | mannosylinositol phosphorylceramide B' (C26) [Golgi] <=> mannosylinositol phosphorylceramide B' (C26) [endoplasmic reticulum] | several | - | - | -
MIPC transport | mannosylinositol phosphorylceramide C (C26) [Golgi] <=> mannosylinositol phosphorylceramide C (C26) [endoplasmic reticulum] | several | - | - | -
MIPC transport | mannosylinositol phosphorylceramide D (C26) [Golgi] <=> mannosylinositol phosphorylceramide D (C26) [endoplasmic reticulum] | several | - | - | -
NADPH transport | NADPH [cytoplasm] <=> NADPH [endoplasmic reticulum] | several | - | - | -
NH3 transport | ammonium [cytoplasm] <=> ammonium [mitochondrion] | several | - | - | -
nicotinamide diffusion | nicotinamide [cytoplasm] <=> nicotinamide [nucleus] | several | - | - | -
NMN transport | NMN [extracellular] => NMN [cytoplasm] | several | - | - | -
NMN transport | NMN [cytoplasm] <=> NMN [nucleus] | several | - | - | -
NMN transport | NMN [cytoplasm] <=> NMN [peroxisome] | several | - | - | -
O2 transport | oxygen [cytoplasm] <=> oxygen [endoplasmic reticulum] | several | - | - | -
O2 transport | oxygen [cytoplasm] <=> oxygen [mitochondrion] | several | - | - | -
O2 transport | oxygen [extracellular] <=> oxygen [cytoplasm] | several | - | - | -
O2 transport | oxygen [cytoplasm] <=> oxygen [peroxisome] | several | - | - | -
octadecanoate (n-C18:0) transport | stearate [extracellular] <=> stearate [cytoplasm] | several | - | - | -
octadecanoate (n-C18:0) transport | stearate [cytoplasm] => stearate [peroxisome] | several | - | PXA2 and PXA1 | -
octadecanoate (n-C18:0) transport | stearate [peroxisome] => stearate [cytoplasm] | several | - | PXA2 and PXA1 | -
stearate transport, cytoplasm-ER membrane | stearate [cytoplasm] <=> stearate [endoplasmic reticulum membrane] | several | - | - | -
octadecanoate (n-C18:0) transport, cytoplasm-lipid particle | stearate [cytoplasm] <=> stearate [lipid particle] | several | - | - | -
stearate transport, cell envelope-cytoplasm | stearate [cell envelope] <=> stearate [cytoplasm] | several | - | - | -
stearate transport, mitochondrial membrane-cytoplasm | stearate [mitochondrial membrane] <=> stearate [cytoplasm] | several | - | - | -
oxaloacetate transport | oxaloacetate [cytoplasm] <=> oxaloacetate [extracellular] | several | - | - | -
oxidized glutathione uniport | glutathione disulfide [extracellular] => glutathione disulfide [cytoplasm] | several | - | OPT1 | -
transport GSSG from c to er | glutathione disulfide [cytoplasm] <=> glutathione disulfide [endoplasmic reticulum] | several | - | - | -
oxidized thioredoxin transport | TRX1 disulphide [cytoplasm] <=> TRX1 disulphide [peroxisome] | several | - | - | -
palmitoyl-CoA transport | palmitoyl-CoA [cytoplasm] <=> palmitoyl-CoA [endoplasmic reticulum] | several | - | - | -
panthetheine 4'-phosphate transport | pantetheine 4'-phosphate [cytoplasm] <=> pantetheine 4'-phosphate [mitochondrion] | several | - | - | -
PAP uniport | adenosine 3',5'-bismonophosphate [extracellular] <=> adenosine 3',5'-bismonophosphate [cytoplasm] | several | - | - | -
adenosine 3',5'-bisphosphate transport | adenosine 3',5'-bismonophosphate [cytoplasm] => adenosine 3',5'-bismonophosphate [mitochondrion] | several | - | MRX21 | -
adenosine 3',5'-bisphosphate transport | adenosine 3',5'-bismonophosphate [mitochondrion] => adenosine 3',5'-bismonophosphate [cytoplasm] | several | - | MRX21 | -
phenylacetaldehyde transport | phenylacetaldehyde [cytoplasm] <=> phenylacetaldehyde [extracellular] | several | - | - | -
phenylacetaldehyde transport | phenylacetaldehyde [cytoplasm] <=> phenylacetaldehyde [mitochondrion] | several | - | - | -
phosphate transport | phosphate [cytoplasm] => phosphate [vacuole] | several | - | PHO91 | -
phosphate transport | phosphate [vacuole] => phosphate [cytoplasm] | several | - | PHO91 | -
protoporphyrinogen IX transport | protoporphyrinogen [cytoplasm] <=> protoporphyrinogen [mitochondrion] | several | - | - | -
PRPP transport | PRPP [cytoplasm] <=> PRPP [mitochondrion] | several | - | - | -
pyrophosphate transport | diphosphate [cytoplasm] <=> diphosphate [mitochondrion] | several | - | - | -
quinolinate transport | quinolinate [cytoplasm] <=> quinolinate [mitochondrion] | several | - | - | -
reduced thioredoxin transport | TRX1 [cytoplasm] <=> TRX1 [peroxisome] | several | - | - | -
riboflavin transport | riboflavin [extracellular] => riboflavin [cytoplasm] | several | - | MCH5 | -
riboflavin transport | riboflavin [cytoplasm] => riboflavin [mitochondrion] | several | - | - | -
ribose transporter | D-ribose [extracellular] => D-ribose [cytoplasm] | several | - | HXT7 | -
ribose transporter | D-ribose [extracellular] => D-ribose [cytoplasm] | several | - | HXT4 | -
squalene transport | squalene [cytoplasm] <=> squalene [endoplasmic reticulum] | several | - | - | -
squalene-2,3-epoxide transport | (S)-2,3-epoxysqualene [endoplasmic reticulum] <=> (S)-2,3-epoxysqualene [cytoplasm] | several | - | - | -
succinate transport | succinate [extracellular] <=> succinate [cytoplasm] | several | - | - | -
succinate transport | phosphate [mitochondrion] + succinate [cytoplasm] => phosphate [cytoplasm] + succinate [mitochondrion] | several | - | DIC1 | -
succinate-fumarate transport | fumarate [mitochondrion] + succinate [cytoplasm] => fumarate [cytoplasm] + succinate [mitochondrion] | several | - | SFC1 | -
thymidine transport | thymidine [extracellular] <=> thymidine [cytoplasm] | several | - | - | -
tryptophol transport | tryptophol [cytoplasm] <=> tryptophol [extracellular] | several | - | - | -
tryptophol transport | tryptophol [cytoplasm] <=> tryptophol [mitochondrion] | several | - | - | -
water diffusion | H2O [cytoplasm] => H2O [endoplasmic reticulum] | several | - | AQY2 | -
water diffusion | H2O [endoplasmic reticulum] => H2O [cytoplasm] | several | - | AQY2 | -
water diffusion | H2O [cytoplasm] => H2O [endoplasmic reticulum] | several | - | AQY1 | -
water diffusion | H2O [endoplasmic reticulum] => H2O [cytoplasm] | several | - | AQY1 | -
water diffusion | H2O [cytoplasm] <=> H2O [Golgi] | several | - | - | -
water diffusion | H2O [cytoplasm] <=> H2O [mitochondrion] | several | - | - | -
water diffusion | H2O [cytoplasm] <=> H2O [nucleus] | several | - | - | -
water diffusion | H2O [cytoplasm] <=> H2O [peroxisome] | several | - | - | -
water diffusion | H2O [cytoplasm] <=> H2O [vacuole] | several | - | - | -
xanthine transport | 9H-xanthine [extracellular] <=> 9H-xanthine [cytoplasm] | several | - | - | -
xanthosine transport | xanthosine [extracellular] => xanthosine [cytoplasm] | several | - | - | -
coenzyme A: cytoplasm to LP | CoA [cytoplasm] <=> CoA [lipid particle] | several | - | - | -
proton leak | H+ [cytoplasm] => H+ [mitochondrion] | several | - | - | -
14-demethyllanosterol transport | 14-demethyllanosterol [extracellular] <=> 14-demethyllanosterol [cytoplasm] | several | - | - | -
ergosta-5,7,22,24(28)-tetraen-3beta-ol transport | ergosta-5,7,22,24(28)-tetraen-3beta-ol [extracellular] <=> ergosta-5,7,22,24(28)-tetraen-3beta-ol [cytoplasm] | several | - | - | -
ergosta-5,6,22,24,(28)-tetraen-3beta-ol transport | ergosta-5,7,22,24(28)-tetraen-3beta-ol [cytoplasm] <=> ergosta-5,7,22,24(28)-tetraen-3beta-ol [endoplasmic reticulum] | several | - | - | -
octanoate (n-C8:0) transport | octanoate [extracellular] <=> octanoate [cytoplasm] | several | - | - | -
fatty acid transport | octanoate [cytoplasm] <=> octanoate [peroxisome] | several | - | - | -
decanoate (n-C10:0) transport | decanoate [extracellular] <=> decanoate [cytoplasm] | several | - | - | -
fatty acid transport | decanoate [cytoplasm] <=> decanoate [peroxisome] | several | - | - | -
laurate (n-C12:0) transport | laurate [extracellular] <=> laurate [cytoplasm] | several | - | - | -
fatty acid transport | laurate [cytoplasm] => laurate [peroxisome] | several | - | PXA2 and PXA1 | -
fatty acid transport | laurate [peroxisome] => laurate [cytoplasm] | several | - | PXA2 and PXA1 | -
laurate transport, cytoplasm-ER membrane | laurate [cytoplasm] <=> laurate [endoplasmic reticulum membrane] | several | - | - | -
laurate transport, ER membrane-lipid particle | laurate [endoplasmic reticulum membrane] <=> laurate [lipid particle] | several | - | - | -
octadecenoate (n-C18:1) transport | oleate [extracellular] <=> oleate [cytoplasm] | several | - | - | -
octadecenoate (n-C18:1) transport, cytoplasm-peroxisome | oleate [cytoplasm] => oleate [peroxisome] | several | - | PXA2 and PXA1 | -
octadecenoate (n-C18:1) transport, cytoplasm-peroxisome | oleate [peroxisome] => oleate [cytoplasm] | several | - | PXA2 and PXA1 | -
oleate transport, cytoplasm-ER membrane | oleate [cytoplasm] <=> oleate [endoplasmic reticulum membrane] | several | - | - | -
oleate transporting out er | oleate [endoplasmic reticulum] <=> oleate [endoplasmic reticulum membrane] | several | - | - | -
octadecenoate (n-C18:1) transport, cytoplasm-lipid particle | oleate [cytoplasm] <=> oleate [lipid particle] | several | - | - | -
oleate transport, cell envelope-cytoplasm | oleate [cell envelope] <=> oleate [cytoplasm] | several | - | - | -
oleate transport | oleate [cytoplasm] <=> oleate [mitochondrion] | several | - | - | -
fatty acyl-CoA transport via ABC system (C12:0) | H2O [cytoplasm] + ATP [cytoplasm] + lauroyl-CoA [cytoplasm] => H+ [cytoplasm] + phosphate [cytoplasm] + ADP [cytoplasm] + lauroyl-CoA [peroxisome] | several | - | PXA2 and PXA1 | -
fatty acyl-CoA transport via ABC system (C14:0) | H2O [cytoplasm] + ATP [cytoplasm] + myristoyl-CoA [cytoplasm] => H+ [cytoplasm] + phosphate [cytoplasm] + ADP [cytoplasm] + myristoyl-CoA [peroxisome] | several | - | PXA2 and PXA1 | -
fatty acyl-CoA transport via ABC system (C16:0) | H2O [cytoplasm] + ATP [cytoplasm] + palmitoyl-CoA [cytoplasm] => H+ [cytoplasm] + phosphate [cytoplasm] + ADP [cytoplasm] + palmitoyl-CoA [peroxisome] | several | - | PXA2 and PXA1 | -
fatty acyl-CoA transport via ABC system (C16:1) | H2O [cytoplasm] + ATP [cytoplasm] + palmitoleoyl-CoA(4-) [cytoplasm] => H+ [cytoplasm] + phosphate [cytoplasm] + ADP [cytoplasm] + palmitoleoyl-CoA(4-) [peroxisome] | several | - | PXA2 and PXA1 | -
fatty acyl-CoA transport via ABC system (C18:0) | H2O [cytoplasm] + ATP [cytoplasm] + stearoyl-CoA [cytoplasm] => H+ [cytoplasm] + phosphate [cytoplasm] + ADP [cytoplasm] + stearoyl-CoA [peroxisome] | several | - | PXA2 and PXA1 | -
fatty acyl-CoA transport via ABC system (C18:1) | H2O [cytoplasm] + ATP [cytoplasm] + oleoyl-CoA [cytoplasm] => H+ [cytoplasm] + phosphate [cytoplasm] + ADP [cytoplasm] + oleoyl-CoA [peroxisome] | several | - | PXA2 and PXA1 | -
malonyl-CoA transport, cytoplasm-ER membrane | malonyl-CoA [cytoplasm] <=> malonyl-CoA [endoplasmic reticulum membrane] | several | - | - | -
lauroyl-CoA transport, cytoplasm-ER membrane | lauroyl-CoA [cytoplasm] <=> lauroyl-CoA [endoplasmic reticulum membrane] | several | - | - | -
myristoyl-CoA transport, cytoplasm-ER membrane | myristoyl-CoA [cytoplasm] <=> myristoyl-CoA [endoplasmic reticulum membrane] | several | - | - | -
palmitoyl-CoA transport, cytoplasm-ER membrane | palmitoyl-CoA [cytoplasm] <=> palmitoyl-CoA [endoplasmic reticulum membrane] | several | - | - | -
palmitoleoyl-CoA transport, cytoplasm-ER membrane | palmitoleoyl-CoA(4-) [cytoplasm] <=> palmitoleoyl-CoA(4-) [endoplasmic reticulum membrane] | several | - | - | -
stearoyl-CoA transport, cytoplasm-ER membrane | stearoyl-CoA [cytoplasm] <=> stearoyl-CoA [endoplasmic reticulum membrane] | several | - | - | -
oleoyl-CoA transport, cytoplasm-ER membrane | oleoyl-CoA [cytoplasm] <=> oleoyl-CoA [endoplasmic reticulum membrane] | several | - | - | -
H+ transport, cytoplasm-ER membrane | H+ [cytoplasm] <=> H+ [endoplasmic reticulum membrane] | several | - | - | -
H2O transport, cytoplasm-ER membrane | H2O [cytoplasm] => H2O [endoplasmic reticulum membrane] | several | - | AQY2 | -
H2O transport, cytoplasm-ER membrane | H2O [endoplasmic reticulum membrane] => H2O [cytoplasm] | several | - | AQY2 | -
H2O transport, cytoplasm-ER membrane | H2O [cytoplasm] => H2O [endoplasmic reticulum membrane] | several | - | AQY1 | -
H2O transport, cytoplasm-ER membrane | H2O [endoplasmic reticulum membrane] => H2O [cytoplasm] | several | - | AQY1 | -
CO2 transport, cytoplasm-ER membrane | CO2 [cytoplasm] <=> CO2 [endoplasmic reticulum membrane] | several | - | - | -
coenzyme A transport, cytoplasm-ER membrane | CoA [cytoplasm] <=> CoA [endoplasmic reticulum membrane] | several | - | - | -
NADPH transport, cytoplasm-ER membrane | NADPH [cytoplasm] <=> NADPH [endoplasmic reticulum membrane] | several | - | - | -
O2 transport, cytoplasm-ER membrane | oxygen [cytoplasm] <=> oxygen [endoplasmic reticulum membrane] | several | - | - | -
NADH transport, cytoplasm-ER membrane | NADH [cytoplasm] <=> NADH [endoplasmic reticulum membrane] | several | - | - | -
NAD transport, cytoplasm-ER membrane | NAD [cytoplasm] <=> NAD [endoplasmic reticulum membrane] | several | - | - | -
glycerol 3-phosphate transport, cytoplasm-ER membrane | glycerol 3-phosphate [cytoplasm] <=> glycerol 3-phosphate [endoplasmic reticulum membrane] | several | - | - | -
diphosphate transport, cytoplasm-ER membrane | diphosphate [cytoplasm] <=> diphosphate [endoplasmic reticulum membrane] | several | - | - | -
phosphate transport, cytoplasm-ER membrane | phosphate [cytoplasm] <=> phosphate [endoplasmic reticulum membrane] | several | - | - | -
CDP transport, cytoplasm-ER membrane | CDP [cytoplasm] <=> CDP [endoplasmic reticulum membrane] | several | - | - | -
CMP transport, cytoplasm-ER membrane | CMP [cytoplasm] <=> CMP [endoplasmic reticulum membrane] | several | - | - | -
CDP-ethanolamine transport, cytoplasm-ER membrane | CDP-ethanolamine [cytoplasm] <=> CDP-ethanolamine [endoplasmic reticulum membrane] | several | - | - | -
CDP-choline transport, cytoplasm-ER membrane | CDP-choline [cytoplasm] <=> CDP-choline [endoplasmic reticulum membrane] | several | - | - | -
ATP transport, cytoplasm-ER membrane | ATP [cytoplasm] <=> ATP [endoplasmic reticulum membrane] | several | - | - | -
AMP transport, cytoplasm-ER membrane | AMP [cytoplasm] <=> AMP [endoplasmic reticulum membrane] | several | - | - | -
1-phosphatidyl-1D-myo-inositol (1-16:0, 2-16:1) transport, cytoplasm-ER membrane | 1-phosphatidyl-1D-myo-inositol (1-16:0, 2-16:1) [cytoplasm] <=> 1-phosphatidyl-1D-myo-inositol (1-16:0, 2-16:1) [endoplasmic reticulum membrane] | several | - | - | -
1-phosphatidyl-1D-myo-inositol (1-16:0, 2-16:1) transport, ER membrane-Golgi membrane | 1-phosphatidyl-1D-myo-inositol (1-16:0, 2-16:1) [endoplasmic reticulum membrane] <=> 1-phosphatidyl-1D-myo-inositol (1-16:0, 2-16:1) [Golgi membrane] | several | - | - | -
inositolphosphotransferase (PI (1-16:0, 2-16:1) MIPC-A (C24)) | mannosylinositol phosphorylceramide A (C24) [Golgi] + 1-phosphatidyl-1D-myo-inositol (1-16:0, 2-16:1) [Golgi membrane] => inositol phosphomannosylinositol phosphoceramide A (C24) [Golgi] + diglyceride (1-16:0, 2-16:1) [Golgi membrane] | several | - | IPT1 | -
inositol phosphomannosylinositol phosphoceramide A (C24) [Golgi] SLIME rxn | inositol phosphomannosylinositol phosphoceramide A (C24) [Golgi] => 0.284483 C18:0 chain [cytoplasm] + 0.368644 C24:0 chain [cytoplasm] + 1.29853 inositol phosphomannosylinositol phosphoceramide backbone [Golgi] | several | - | - | -
inositol phosphomannosylinositol phosphoceramide transport | inositol phosphomannosylinositol phosphoceramide backbone [Golgi] => inositol phosphomannosylinositol phosphoceramide backbone [cytoplasm] | several | - | - | -
M(IP)2C transport | inositol phosphomannosylinositol phosphoceramide A (C24) [Golgi] <=> inositol phosphomannosylinositol phosphoceramide A (C24) [endoplasmic reticulum] | several | - | - | -
inositolphosphotransferase (PI (1-16:0, 2-16:1) MIPC-A (C26)) | mannosylinositol phosphorylceramide A (C26) [Golgi] + 1-phosphatidyl-1D-myo-inositol (1-16:0, 2-16:1) [Golgi membrane] => inositol phosphomannosylinositol phosphoceramide A (C26) [Golgi] + diglyceride (1-16:0, 2-16:1) [Golgi membrane] | several | - | IPT1 | -
inositol phosphomannosylinositol phosphoceramide A (C26) [Golgi] SLIME rxn | inositol phosphomannosylinositol phosphoceramide A (C26) [Golgi] => 0.284483 C18:0 chain [cytoplasm] + 0.396698 C26:0 chain [cytoplasm] + 1.32658 inositol phosphomannosylinositol phosphoceramide backbone [Golgi] | several | - | - | -
M(IP)2C transport | inositol phosphomannosylinositol phosphoceramide A (C26) [Golgi] <=> inositol phosphomannosylinositol phosphoceramide A (C26) [endoplasmic reticulum] | several | - | - | -
inositolphosphotransferase (PI (1-16:0, 2-16:1) MIPC-B' (C24)) | mannosylinositol phosphorylceramide B' (C24) [Golgi] + 1-phosphatidyl-1D-myo-inositol (1-16:0, 2-16:1) [Golgi membrane] => inositol phosphomannosylinositol phosphoceramide B' (C24) [Golgi] + diglyceride (1-16:0, 2-16:1) [Golgi membrane] | several | - | IPT1 | -
inositol phosphomannosylinositol phosphoceramide B' (C24) [Golgi] SLIME rxn | inositol phosphomannosylinositol phosphoceramide B' (C24) [Golgi] => 0.284483 C18:0 chain [cytoplasm] + 0.368644 C24:0 chain [cytoplasm] + 1.31453 inositol phosphomannosylinositol phosphoceramide backbone [Golgi] | several | - | - | -
M(IP)2C transport | inositol phosphomannosylinositol phosphoceramide B' (C24) [Golgi] <=> inositol phosphomannosylinositol phosphoceramide B' (C24) [endoplasmic reticulum] | several | - | - | -
inositolphosphotransferase (PI (1-16:0, 2-16:1) MIPC-B' (C26)) | mannosylinositol phosphorylceramide B' (C26) [Golgi] + 1-phosphatidyl-1D-myo-inositol (1-16:0, 2-16:1) [Golgi membrane] => inositol phosphomannosylinositol phosphoceramide B' (C26) [Golgi] + diglyceride (1-16:0, 2-16:1) [Golgi membrane] | several | - | IPT1 | -
inositol phosphomannosylinositol phosphoceramide B' (C26) [Golgi] SLIME rxn | inositol phosphomannosylinositol phosphoceramide B' (C26) [Golgi] => 0.284483 C18:0 chain [cytoplasm] + 0.396698 C26:0 chain [cytoplasm] + 1.34258 inositol phosphomannosylinositol phosphoceramide backbone [Golgi] | several | - | - | -
M(IP)2C transport | inositol phosphomannosylinositol phosphoceramide B' (C26) [Golgi] <=> inositol phosphomannosylinositol phosphoceramide B' (C26) [endoplasmic reticulum] | several | - | - | -
inositolphosphotransferase (PI (1-16:0, 2-16:1) MIPC-B (C24)) | mannosylinositol phosphorylceramide B (C24) [Golgi] + 1-phosphatidyl-1D-myo-inositol (1-16:0, 2-16:1) [Golgi membrane] => inositol phosphomannosylinositol phosphoceramide B (C24) [Golgi] + diglyceride (1-16:0, 2-16:1) [Golgi membrane] | several | - | IPT1 | -
inositol phosphomannosylinositol phosphoceramide B (C24) [Golgi] SLIME rxn | inositol phosphomannosylinositol phosphoceramide B (C24) [Golgi] => 0.284483 C18:0 chain [cytoplasm] + 0.368644 C24:0 chain [cytoplasm] + 1.31453 inositol phosphomannosylinositol phosphoceramide backbone [Golgi] | several | - | - | -
M(IP)2C transport | inositol phosphomannosylinositol phosphoceramide B (C24) [Golgi] <=> inositol phosphomannosylinositol phosphoceramide B (C24) [endoplasmic reticulum] | several | - | - | -
inositolphosphotransferase (PI (1-16:0, 2-16:1) MIPC-B (C26)) | mannosylinositol phosphorylceramide B (C26) [Golgi] + 1-phosphatidyl-1D-myo-inositol (1-16:0, 2-16:1) [Golgi membrane] => inositol phosphomannosylinositol phosphoceramide B (C26) [Golgi] + diglyceride (1-16:0, 2-16:1) [Golgi membrane] | several | - | IPT1 | -
inositol phosphomannosylinositol phosphoceramide B (C26) [Golgi] SLIME rxn | inositol phosphomannosylinositol phosphoceramide B (C26) [Golgi] => 0.284483 C18:0 chain [cytoplasm] + 0.396698 C26:0 chain [cytoplasm] + 1.34258 inositol phosphomannosylinositol phosphoceramide backbone [Golgi] | several | - | - | -
M(IP)2C transport | inositol phosphomannosylinositol phosphoceramide B (C26) [Golgi] <=> inositol phosphomannosylinositol phosphoceramide B (C26) [endoplasmic reticulum] | several | - | - | -
inositolphosphotransferase (PI (1-16:0, 2-16:1) MIPC-C (C24)) | mannosylinositol phosphorylceramide C (C24) [Golgi] + 1-phosphatidyl-1D-myo-inositol (1-16:0, 2-16:1) [Golgi membrane] => inositol phosphomannosylinositol phosphoceramide C (C24) [Golgi] + diglyceride (1-16:0, 2-16:1) [Golgi membrane] | several | - | IPT1 | -
inositol phosphomannosylinositol phosphoceramide C (C24) [Golgi] SLIME rxn | inositol phosphomannosylinositol phosphoceramide C (C24) [Golgi] => 0.284483 C18:0 chain [cytoplasm] + 0.368644 C24:0 chain [cytoplasm] + 1.33053 inositol phosphomannosylinositol phosphoceramide backbone [Golgi] | several | - | - | -
M(IP)2C transport | inositol phosphomannosylinositol phosphoceramide C (C24) [Golgi] <=> inositol phosphomannosylinositol phosphoceramide C (C24) [endoplasmic reticulum] | several | - | - | -
inositolphosphotransferase (PI (1-16:0, 2-16:1) MIPC-C (C26)) | mannosylinositol phosphorylceramide C (C26) [Golgi] + 1-phosphatidyl-1D-myo-inositol (1-16:0, 2-16:1) [Golgi membrane] => inositol phosphomannosylinositol phosphoceramide C (C26) [Golgi] + diglyceride (1-16:0, 2-16:1) [Golgi membrane] | several | - | IPT1 | -
inositol phosphomannosylinositol phosphoceramide C (C26) [Golgi] SLIME rxn | inositol phosphomannosylinositol phosphoceramide C (C26) [Golgi] => 0.284483 C18:0 chain [cytoplasm] + 0.396698 C26:0 chain [cytoplasm] + 1.35858 inositol phosphomannosylinositol phosphoceramide backbone [Golgi] | several | - | - | -
M(IP)2C transport | inositol phosphomannosylinositol phosphoceramide C (C26) [Golgi] <=> inositol phosphomannosylinositol phosphoceramide C (C26) [endoplasmic reticulum] | several | - | - | -
inositolphosphotransferase (PI (1-16:0, 2-16:1) MIPC-D (C24)) | mannosylinositol phosphorylceramide D (C24) [Golgi] + 1-phosphatidyl-1D-myo-inositol (1-16:0, 2-16:1) [Golgi membrane] => inositol phosphomannosylinositol phosphoceramide D (C24) [Golgi] + diglyceride (1-16:0, 2-16:1) [Golgi membrane] | several | - | IPT1 | -
inositol phosphomannosylinositol phosphoceramide D (C24) [Golgi] SLIME rxn | inositol phosphomannosylinositol phosphoceramide D (C24) [Golgi] => 0.284483 C18:0 chain [cytoplasm] + 0.368644 C24:0 chain [cytoplasm] + 1.34653 inositol phosphomannosylinositol phosphoceramide backbone [Golgi] | several | - | - | -
M(IP)2C transport | inositol phosphomannosylinositol phosphoceramide D (C24) [Golgi] <=> inositol phosphomannosylinositol phosphoceramide D (C24) [endoplasmic reticulum] | several | - | - | -
inositolphosphotransferase (PI (1-16:0, 2-16:1) MIPC-D (C26)) | mannosylinositol phosphorylceramide D (C26) [Golgi] + 1-phosphatidyl-1D-myo-inositol (1-16:0, 2-16:1) [Golgi membrane] => inositol phosphomannosylinositol phosphoceramide D (C26) [Golgi] + diglyceride (1-16:0, 2-16:1) [Golgi membrane] | several | - | IPT1 | -
inositol phosphomannosylinositol phosphoceramide D (C26) [Golgi] SLIME rxn | inositol phosphomannosylinositol phosphoceramide D (C26) [Golgi] => 0.284483 C18:0 chain [cytoplasm] + 0.396698 C26:0 chain [cytoplasm] + 1.37458 inositol phosphomannosylinositol phosphoceramide backbone [Golgi] | several | - | - | -
M(IP)2C transport | inositol phosphomannosylinositol phosphoceramide D (C26) [Golgi] <=> inositol phosphomannosylinositol phosphoceramide D (C26) [endoplasmic reticulum] | several | - | - | -
IPC synthase (PI (1-16:0, 2-16:1) ceramide-1 (C24)) | ceramide-1 (C24) [Golgi] + 1-phosphatidyl-1D-myo-inositol (1-16:0, 2-16:1) [Golgi membrane] => inositol-P-ceramide A (C24) [Golgi] + diglyceride (1-16:0, 2-16:1) [Golgi membrane] | several | - | KEI1 and AUR1 | -
inositol-P-ceramide A (C24) [Golgi] SLIME rxn | inositol-P-ceramide A (C24) [Golgi] => 0.894264 inositol-P-ceramide backbone [Golgi] + 0.284483 C18:0 chain [cytoplasm] + 0.368644 C24:0 chain [cytoplasm] | several | - | - | -
IPC transport | inositol-P-ceramide A (C24) [Golgi] <=> inositol-P-ceramide A (C24) [endoplasmic reticulum] | several | - | - | -
IPC synthase (PI (1-16:0, 2-16:1) ceramide-1 (C26)) | ceramide-1 (C26) [Golgi] + 1-phosphatidyl-1D-myo-inositol (1-16:0, 2-16:1) [Golgi membrane] => inositol-P-ceramide A (C26) [Golgi] + diglyceride (1-16:0, 2-16:1) [Golgi membrane] | several | - | KEI1 and AUR1 | -
inositol-P-ceramide A (C26) [Golgi] SLIME rxn | inositol-P-ceramide A (C26) [Golgi] => 0.922318 inositol-P-ceramide backbone [Golgi] + 0.284483 C18:0 chain [cytoplasm] + 0.396698 C26:0 chain [cytoplasm] | several | - | - | -
IPC transport | inositol-P-ceramide A (C26) [Golgi] <=> inositol-P-ceramide A (C26) [endoplasmic reticulum] | several | - | - | -
IPC synthase (PI (1-16:0, 2-16:1) ceramide-2 (C24)) | ceramide-2 (C24) [Golgi] + 1-phosphatidyl-1D-myo-inositol (1-16:0, 2-16:1) [Golgi membrane] => inositol-P-ceramide B (C24) [Golgi] + diglyceride (1-16:0, 2-16:1) [Golgi membrane] | several | - | KEI1 and AUR1 | -
inositol-P-ceramide B (C24) [Golgi] SLIME rxn | inositol-P-ceramide B (C24) [Golgi] => 0.910264 inositol-P-ceramide backbone [Golgi] + 0.284483 C18:0 chain [cytoplasm] + 0.368644 C24:0 chain [cytoplasm] | several | - | - | -
IPC transport | inositol-P-ceramide B (C24) [Golgi] <=> inositol-P-ceramide B (C24) [endoplasmic reticulum] | several | - | - | -
IPC synthase (PI (1-16:0, 2-16:1) ceramide-2 (C26)) | ceramide-2 (C26) [Golgi] + 1-phosphatidyl-1D-myo-inositol (1-16:0, 2-16:1) [Golgi membrane] => inositol-P-ceramide B (C26) [Golgi] + diglyceride (1-16:0, 2-16:1) [Golgi membrane] | several | - | KEI1 and AUR1 | -
inositol-P-ceramide B (C26) [Golgi] SLIME rxn | inositol-P-ceramide B (C26) [Golgi] => 0.938317 inositol-P-ceramide backbone [Golgi] + 0.284483 C18:0 chain [cytoplasm] + 0.396698 C26:0 chain [cytoplasm] | several | - | - | -
IPC transport | inositol-P-ceramide B (C26) [Golgi] <=> inositol-P-ceramide B (C26) [endoplasmic reticulum] | several | - | - | -
IPC synthase (PI (1-16:0, 2-16:1) ceramide-4 (C24)) | ceramide-4 (C24) [Golgi] + 1-phosphatidyl-1D-myo-inositol (1-16:0, 2-16:1) [Golgi membrane] => inositol-P-ceramide D (C24) [Golgi] + diglyceride (1-16:0, 2-16:1) [Golgi membrane] | several | - | KEI1 and AUR1 | -
inositol-P-ceramide D (C24) [Golgi] SLIME rxn | inositol-P-ceramide D (C24) [Golgi] => 0.942262 inositol-P-ceramide backbone [Golgi] + 0.284483 C18:0 chain [cytoplasm] + 0.368644 C24:0 chain [cytoplasm] | several | - | - | -
IPC transport | inositol-P-ceramide D (C24) [Golgi] <=> inositol-P-ceramide D (C24) [endoplasmic reticulum] | several | - | - | -
IPC synthase (PI (1-16:0, 2-16:1) ceramide-4 (C26)) | ceramide-4 (C26) [Golgi] + 1-phosphatidyl-1D-myo-inositol (1-16:0, 2-16:1) [Golgi membrane] => inositol-P-ceramide D (C26) [Golgi] + diglyceride (1-16:0, 2-16:1) [Golgi membrane] | several | - | KEI1 and AUR1 | -
inositol-P-ceramide D (C26) [Golgi] SLIME rxn | inositol-P-ceramide D (C26) [Golgi] => 0.970316 inositol-P-ceramide backbone [Golgi] + 0.284483 C18:0 chain [cytoplasm] + 0.396698 C26:0 chain [cytoplasm] | several | - | - | -
IPC transport | inositol-P-ceramide D (C26) [Golgi] <=> inositol-P-ceramide D (C26) [endoplasmic reticulum] | several | - | - | -
1-phosphatidyl-1D-myo-inositol (1-16:0, 2-16:1) transport, ER membrane-vacuolar membrane | 1-phosphatidyl-1D-myo-inositol (1-16:0, 2-16:1) [endoplasmic reticulum membrane] <=> 1-phosphatidyl-1D-myo-inositol (1-16:0, 2-16:1) [vacuolar membrane] | several | - | - | -
1-phosphatidyl-1D-myo-inositol (1-16:0, 2-16:1) transport, ER membrane-cell envelope | 1-phosphatidyl-1D-myo-inositol (1-16:0, 2-16:1) [endoplasmic reticulum membrane] <=> 1-phosphatidyl-1D-myo-inositol (1-16:0, 2-16:1) [cell envelope] | several | - | - | -
1-phosphatidyl-1D-myo-inositol (1-16:0, 2-16:1) transport, ER membrane-nucleus | 1-phosphatidyl-1D-myo-inositol (1-16:0, 2-16:1) [endoplasmic reticulum membrane] <=> 1-phosphatidyl-1D-myo-inositol (1-16:0, 2-16:1) [nucleus] | several | - | - | -
1-phosphatidyl-1D-myo-inositol (1-16:1, 2-16:1) transport, cytoplasm-ER membrane | 1-phosphatidyl-1D-myo-inositol (1-16:1, 2-16:1) [cytoplasm] <=> 1-phosphatidyl-1D-myo-inositol (1-16:1, 2-16:1) [endoplasmic reticulum membrane] | several | - | - | -
1-phosphatidyl-1D-myo-inositol (1-16:1, 2-16:1) transport, ER membrane-Golgi membrane | 1-phosphatidyl-1D-myo-inositol (1-16:1, 2-16:1) [endoplasmic reticulum membrane] <=> 1-phosphatidyl-1D-myo-inositol (1-16:1, 2-16:1) [Golgi membrane] | several | - | - | -
inositolphosphotransferase (PI (1-16:1, 2-16:1) MIPC-A (C24)) | mannosylinositol phosphorylceramide A (C24) [Golgi] + 1-phosphatidyl-1D-myo-inositol (1-16:1, 2-16:1) [Golgi membrane] => inositol phosphomannosylinositol phosphoceramide A (C24) [Golgi] + diglyceride (1-16:1, 2-16:1) [Golgi membrane] | several | - | IPT1 | -
inositolphosphotransferase (PI (1-16:1, 2-16:1) MIPC-A (C26)) | mannosylinositol phosphorylceramide A (C26) [Golgi] + 1-phosphatidyl-1D-myo-inositol (1-16:1, 2-16:1) [Golgi membrane] => inositol phosphomannosylinositol phosphoceramide A (C26) [Golgi] + diglyceride (1-16:1, 2-16:1) [Golgi membrane] | several | - | IPT1 | -
inositolphosphotransferase (PI (1-16:1, 2-16:1) MIPC-B' (C24)) | mannosylinositol phosphorylceramide B' (C24) [Golgi] + 1-phosphatidyl-1D-myo-inositol (1-16:1, 2-16:1) [Golgi membrane] => inositol phosphomannosylinositol phosphoceramide B' (C24) [Golgi] + diglyceride (1-16:1, 2-16:1) [Golgi membrane] | several | - | IPT1 | -
inositolphosphotransferase (PI (1-16:1, 2-16:1) MIPC-B' (C26)) | mannosylinositol phosphorylceramide B' (C26) [Golgi] + 1-phosphatidyl-1D-myo-inositol (1-16:1, 2-16:1) [Golgi membrane] => inositol phosphomannosylinositol phosphoceramide B' (C26) [Golgi] + diglyceride (1-16:1, 2-16:1) [Golgi membrane] | several | - | IPT1 | -
inositolphosphotransferase (PI (1-16:1, 2-16:1) MIPC-B (C24)) | mannosylinositol phosphorylceramide B (C24) [Golgi] + 1-phosphatidyl-1D-myo-inositol (1-16:1, 2-16:1) [Golgi membrane] => inositol phosphomannosylinositol phosphoceramide B (C24) [Golgi] + diglyceride (1-16:1, 2-16:1) [Golgi membrane] | several | - | IPT1 | -
inositolphosphotransferase (PI (1-16:1, 2-16:1) MIPC-B (C26)) | mannosylinositol phosphorylceramide B (C26) [Golgi] + 1-phosphatidyl-1D-myo-inositol (1-16:1, 2-16:1) [Golgi membrane] => inositol phosphomannosylinositol phosphoceramide B (C26) [Golgi] + diglyceride (1-16:1, 2-16:1) [Golgi membrane] | several | - | IPT1 | -
inositolphosphotransferase (PI (1-16:1, 2-16:1) MIPC-C (C24)) | mannosylinositol phosphorylceramide C (C24) [Golgi] + 1-phosphatidyl-1D-myo-inositol (1-16:1, 2-16:1) [Golgi membrane] => inositol phosphomannosylinositol phosphoceramide C (C24) [Golgi] + diglyceride (1-16:1, 2-16:1) [Golgi membrane] | several | - | IPT1 | -
inositolphosphotransferase (PI (1-16:1, 2-16:1) MIPC-C (C26)) | mannosylinositol phosphorylceramide C (C26) [Golgi] + 1-phosphatidyl-1D-myo-inositol (1-16:1, 2-16:1) [Golgi membrane] => inositol phosphomannosylinositol phosphoceramide C (C26) [Golgi] + diglyceride (1-16:1, 2-16:1) [Golgi membrane] | several | - | IPT1 | -
inositolphosphotransferase (PI (1-16:1, 2-16:1) MIPC-D (C24)) | mannosylinositol phosphorylceramide D (C24) [Golgi] + 1-phosphatidyl-1D-myo-inositol (1-16:1, 2-16:1) [Golgi membrane] => inositol phosphomannosylinositol phosphoceramide D (C24) [Golgi] + diglyceride (1-16:1, 2-16:1) [Golgi membrane] | several | - | IPT1 | -
inositolphosphotransferase (PI (1-16:1, 2-16:1) MIPC-D (C26)) | mannosylinositol phosphorylceramide D (C26) [Golgi] + 1-phosphatidyl-1D-myo-inositol (1-16:1, 2-16:1) [Golgi membrane] => inositol phosphomannosylinositol phosphoceramide D (C26) [Golgi] + diglyceride (1-16:1, 2-16:1) [Golgi membrane] | several | - | IPT1 | -
IPC synthase (PI (1-16:1, 2-16:1) ceramide-1 (C24)) | ceramide-1 (C24) [Golgi] + 1-phosphatidyl-1D-myo-inositol (1-16:1, 2-16:1) [Golgi membrane] => inositol-P-ceramide A (C24) [Golgi] + diglyceride (1-16:1, 2-16:1) [Golgi membrane] | several | - | KEI1 and AUR1 | -
IPC synthase (PI (1-16:1, 2-16:1) ceramide-1 (C26)) | ceramide-1 (C26) [Golgi] + 1-phosphatidyl-1D-myo-inositol (1-16:1, 2-16:1) [Golgi membrane] => inositol-P-ceramide A (C26) [Golgi] + diglyceride (1-16:1, 2-16:1) [Golgi membrane] | several | - | KEI1 and AUR1 | -
IPC synthase (PI (1-16:1, 2-16:1) ceramide-2 (C24)) | ceramide-2 (C24) [Golgi] + 1-phosphatidyl-1D-myo-inositol (1-16:1, 2-16:1) [Golgi membrane] => inositol-P-ceramide B (C24) [Golgi] + diglyceride (1-16:1, 2-16:1) [Golgi membrane] | several | - | KEI1 and AUR1 | -
IPC synthase (PI (1-16:1, 2-16:1) ceramide-2 (C26)) | ceramide-2 (C26) [Golgi] + 1-phosphatidyl-1D-myo-inositol (1-16:1, 2-16:1) [Golgi membrane] => inositol-P-ceramide B (C26) [Golgi] + diglyceride (1-16:1, 2-16:1) [Golgi membrane] | several | - | KEI1 and AUR1 | -

Subsystem: Transport